One subsystem of AGORA2 Escherichia coli MP021017 5, a genome-scale metabolic model of Escherichia coli MP021017 5, version 2.01: 8 reactions and 8 genes.

reaction | equation | compartment | EC | gene rule | PMID
CMP-N-acetylneuraminate:alpha-N-acetylneuraminyl-2,3-beta-D-galactoside alpha-2,8-N-acetylneuraminyltransferase | CMP-N-acetyl-beta-neuraminate(2-) + alpha-N-acetylneuraminosyl-(2->3)-beta-D-galactosyl-(1->4)-beta-D-glucosylceramide(1-) <-> CMP + GD3 + proton | cytosol | - | ECMP0210175_RS01770 | -
CMP-N-acetylneuraminate:alpha-N-acetylneuraminyl-2,3-beta-D-galactoside alpha-2,8-N-acetylneuraminyltransferase | alpha-N-Acetylneuraminyl-2,3-beta-D-galactosyl-R + CMP-N-acetyl-beta-neuraminate(2-) <-> alpha-N-Acetylneuraminyl-2,8-alpha-N-acetylneuraminyl-2,3-beta-D- galactosyl-R + CMP + proton | cytosol | - | ECMP0210175_RS01770 | -
Acylneuraminyl hydrolase | N-acetylneuraminate + GT1b <-> GQ1 + Water | cytosol | - | WP_032286232.1 | -
Acylneuraminyl hydrolase | N-acetylneuraminate + D-galactosyl-N-acylsphingosine + proton <-> N-Acetylneuraminyl-Galactosylceramide + Water | cytosol | - | WP_032286232.1 | -
beta-L-galactose-1-phosphate phosphohydrolase | D-galactopyranose 1-phosphate + Water <-> L-Galactose + hydrogenphosphate | cytosol | - | WP_001301338.1 | -
Dolichyl-beta-D-mannosyl-phosphate dolichylphosphohydrolase | Dolichyl phosphate D-mannose, human liver homolog + 10 Water <-> dolichyl phosphate(2-) + 10 proton + 10 D-Mannose | cytosol | - | WP_024169698.1 | -
D-Galactosyl-N-acetyl-D-galactosaminyl-(N-acetylneuraminyl)-D- galactosyl-D-glucosylceramide galactohydrolase | ganglioside GM1 + Water <-> N-Acetyl-D-galactosaminyl-1,4-beta-N-acetylneuraminyl-2,3-alpha-D- galactosyl-1,4-beta-D-glucosylceramide + D-Galactose | cytosol | - | ECMP0210175_RS01405 or WP_001687242.1 | -
UDP-alpha-D-galactose:D-galactosyl-(1->4)-beta-D-glucosyl-R 3-beta-galactosyltransferase | D-Galactosyl-1,4-beta-D-glucosyl-R + UDP-D-galactose(2-) <-> D-Galactosyl-1,3-beta-D-galactosyl-1,4-beta-D-glucosyl-R + proton + UDP | cytosol | - | WP_001473800.1 or ECMP0210175_RS01120 | -

Genes: ECMP0210175_RS01770, WP_032286232.1, WP_001301338.1, WP_024169698.1, ECMP0210175_RS01405, WP_001687242.1, WP_001473800.1, ECMP0210175_RS01120

Subsystem: N-glycan degradation